Citric acid cycle in Clostridium ramosum VPI 0427, DSM 1402
Subsystem of AGORA 1.03 Clostridium ramosum VPI 0427, DSM 1402, a genome-scale metabolic model of Clostridium ramosum VPI 0427, DSM 1402. It holds 14 reactions and 7 genes.

1. Aconitase, EC 4.2.1.3
   Citrate ⇌ Isocitrate  (cytosol)
   Genes: 445974.6.peg.2855

2. aconitase (half-reaction B, Isocitrate hydro-lyase), EC 4.2.1.3
   cis-Aconitate + H2O ⇌ Isocitrate  (cytosol)
   Genes: 445974.6.peg.2855

3. isocitrate dehydrogenase NAD, EC 1.1.1.286, 1.1.1.41
   Isocitrate + NAD+ ⇌ 2-Oxoglutarate + CO2 + NADH  (cytosol)
   Genes: 445974.6.peg.2854

4. aconitase (half-reaction A, Citrate hydro-lyase), EC 4.2.1.3
   Citrate ⇌ cis-Aconitate + H2O  (cytosol)
   Genes: 445974.6.peg.2855

5. Oxaloacetate synthase, reversible
   Citrate + CoA + H+ ⇌ Acetyl-CoA + H2O + Oxaloacetate  (cytosol)
   Genes: 445974.6.peg.1926

6. Malate Dehydrogenase, EC 1.1.1.299, 1.1.1.37
   (S)-malate(2-) + NAD+ ⇌ H+ + NADH + Oxaloacetate  (cytosol)
   Genes: 445974.6.peg.1231

7. phosphoenolpyruvate carboxykinase
   ATP + Oxaloacetate ⇌ ADP + CO2 + Phosphoenolpyruvate  (cytosol)
   Genes: 445974.6.peg.1160

8. succinate dehyrdogenase
   FADH2 + Ubiquinone-8 ⇌ FAD + Ubiquinol-8  (cytosol)

9. fumarate reductase
   Fumarate + Menaquinol 8 → Menaquinone 8 + Succinate  (cytosol)

10. succinate dehydrogenase, EC 1.3.5.1
   FAD + Succinate ⇌ FADH2 + Fumarate  (cytosol)

11. fumarate reductase, EC 1.3.99.1
   2-Demethylmenaquinol 8 + Fumarate → 2-Demethylmenaquinone 8 + Succinate  (cytosol)

12. succinate dehydrogenase (irreversible)
   Ubiquinone-8 + Succinate → Fumarate + Ubiquinol-8  (cytosol)

13. fumarate reductase
   Fumarate + Ubiquinol-8 → Ubiquinone-8 + Succinate  (cytosol)

14. Fumarase, EC 4.2.1.2
   Fumarate + H2O ⇌ (S)-malate(2-)  (cytosol)
   Genes: 445974.6.peg.1646 or 445974.6.peg.1647